Lachnobacterium_bovis_NK4B19_[LacbovNK4B19_FD]-draft (thh32/MiMiC2): gallate degradation III (anaerobic)
Organism: Lachnobacterium bovis NK4B19
6 reactions and 3 genes.

1. ATP:acetate phosphotransferase (rxn00225_c0), EC 2.7.2.15, 2.7.2.1
   ATP + Acetate <=> ADP + Acetylphosphate  (cytosol)
   Genes: scaffold00005_44031_45221

2. acetyl-CoA:phosphate acetyltransferase (rxn00173_c0), EC 2.3.1.8
   Phosphate + Acetyl-CoA <=> CoA + Acetylphosphate  (cytosol)
   Genes: scaffold00012_26963_25995

3. Butanoyl-CoA:acetate CoA-transferase (rxn00875_c0), EC 2.8.3.8
   Acetate + Butyryl-CoA <=> Acetyl-CoA + Butyrate  (cytosol)
   Genes: scaffold00017_23076_24377

4. (S)-3-Hydroxybutanoyl-CoA hydro-lyase (rxn02167_c0), EC 4.2.1.55
   (S)-3-Hydroxybutyryl-CoA <=> H2O + Crotonyl-CoA  (cytosol)

5. (3R)-3-Hydroxybutanoyl-CoA hydro-lyase (rxn02168_c0), EC 4.2.1.55
   (R)-3-Hydroxybutanoyl-CoA <=> H2O + Crotonyl-CoA  (cytosol)

6. rxn03874 (rxn03874_c0), EC 4.2.1.55
   H2O + H+ + Crotonyl-CoA <=> 3-Hydroxybutanoyl-CoA  (cytosol)